SRR9222442.asm1 (Gibbons-Lab/2021_microbiome_course_data): Xenobiotic tolerance
Organism: an organism or community that the file does not name
11 reactions and 4 genes.
The model file names no subsystems; reactions are grouped by the subsystem or pathway that their identifiers have in BiGG, VMH, KEGG or MetaCyc, so a group may be only a fragment of its pathway.

1. TNT nitroreductase 4 Hydroxylamino 2 6 dinitrotoluene (TNTR1)
   H+ + 2 Nicotinamide adenine dinucleotide phosphate - reduced + 2 4 6 Trinitrotoluene → 4 Hydroxylamino 2 6 dinitrotoluene + H2O + 2 Nicotinamide adenine dinucleotide phosphate  (cytosol)
   Genes: k141_645_35 or k141_834_20

2. 2 4 6 dinitrotoluene meisenheimer dihydrideTNT derived hydroxylamines condensation (TNTHAC1)
   4 Hydroxylamino 2 6 dinitrotoluene + 2 4 6 trinitrotoluene Meisenheimer dihydride complex → N N bis 3 5 dinitrotolyl amine + H2O + Nitrite  (cytosol)
   Genes: none (spontaneous)

3. N N bis 3 5 dinitrotolyl  amine extrusion pump (DNTAep)
   N N bis 3 5 dinitrotolyl amine [cytosol] + H+ [periplasm] → N N bis 3 5 dinitrotolyl amine [extracellular space] + H+ [cytosol]
   Genes: k141_110_122 and k141_110_123

4. TNT nitroreductase 4 Hydroxylamino 2 6 dinitrotoluene (TNTR1x)
   H+ + 2 Nicotinamide adenine dinucleotide - reduced + 2 4 6 Trinitrotoluene → 4 Hydroxylamino 2 6 dinitrotoluene + H2O + 2 Nicotinamide adenine dinucleotide  (cytosol)
   Genes: k141_834_20

5. TNT nitroreductase 2 Hydroxylamino 4 6 dinitrotoluene (TNTR2)
   H+ + 2 Nicotinamide adenine dinucleotide phosphate - reduced + 2 4 6 Trinitrotoluene → 2 Hydroxylamino 4 6 dinitrotoluene + H2O + 2 Nicotinamide adenine dinucleotide phosphate  (cytosol)
   Genes: k141_645_35 or k141_834_20

6. 2 4 6 dinitrotoluene meisenheimer dihydrideTNT derived hydroxylamines condensation (TNTHAC2)
   2 Hydroxylamino 4 6 dinitrotoluene + 2 4 6 trinitrotoluene Meisenheimer dihydride complex → N 2 methyl 3 5 dinitrophenyl 4 methyl 3 5 dinitroaniline + H2O + Nitrite  (cytosol)
   Genes: none (spontaneous)

7. N  2 methyl 3 5 dinitrophenyl  4 methyl 3 5 dinitroaniline extrusion pump (MDNTHAep)
   N 2 methyl 3 5 dinitrophenyl 4 methyl 3 5 dinitroaniline [cytosol] + H+ [periplasm] → N 2 methyl 3 5 dinitrophenyl 4 methyl 3 5 dinitroaniline [extracellular space] + H+ [cytosol]
   Genes: k141_110_122 and k141_110_123

8. TNT nitroreductase 2 Hydroxylamino 4 6 dinitrotoluene (TNTR2x)
   H+ + 2 Nicotinamide adenine dinucleotide - reduced + 2 4 6 Trinitrotoluene → 2 Hydroxylamino 4 6 dinitrotoluene + H2O + 2 Nicotinamide adenine dinucleotide  (cytosol)
   Genes: k141_834_20

9. TNT nitroreductase Meisenheimer monohydride complex forming (TNTR3)
   H+ + Nicotinamide adenine dinucleotide phosphate - reduced + 2 2 4 6 Trinitrotoluene → Nicotinamide adenine dinucleotide phosphate + 2 2 4 6 Trinitrotoluene Meisenheimer monohydride complex  (cytosol)
   Genes: k141_834_20

10. TNT nitroreductase Meisenheimer dihydride complex forming (TNTR4)
   H+ + Nicotinamide adenine dinucleotide phosphate - reduced + 2 2 4 6 Trinitrotoluene Meisenheimer monohydride complex → Nicotinamide adenine dinucleotide phosphate + 2 2 4 6 trinitrotoluene Meisenheimer dihydride complex  (cytosol)
   Genes: k141_834_20

11. 2 4 6 trinitrotoluene extrusion pump (TNTep)
   H+ [periplasm] + 2 4 6 Trinitrotoluene [cytosol] → H+ [cytosol] + 2 4 6 Trinitrotoluene [extracellular space]
   Genes: k141_110_122 and k141_110_123

Genes: k141_110_122, k141_110_123, k141_645_35, k141_834_20